Generated from BioCyc Pathway/Genome Database (bioasp/shogen): peptidoglycan biosynthesis I (meso-diaminopimelate containing)
Organism: an organism or community that the file does not name
10 reactions.
The model file names no subsystems; reactions are grouped by the subsystem or pathway that their identifiers have in BiGG, VMH, KEGG or MetaCyc, so a group may be only a fragment of its pathway.

reaction | equation | compartment | EC | gene rule | PMID
Phosphoenolpyruvate:UDP-N-acetyl-D-glucosamine | UDP-N-acetyl-alpha-D-glucosamine: C17H25N3O17P2 + phosphoenolpyruvate: C3H2O6P -> UDP-N-acetyl-alpha-D-glucosamine-enolpyruvate: C20H26N3O19P2 + phosphate: HO4P | CCO-CYTOSOL | - | - | -
UDP-N-acetylmuramate:L-alanine ligase (ADP-forming) | L-alanine: C3H7NO2 + UDP-N-alpha-D-acetylmuramate: C20H28N3O19P2 + ATP: C10H12N5O13P3 <-> H+: H + UDP-N-acetylmuramyl-L-Ala: C23H33N4O20P2 + phosphate: HO4P + ADP: C10H12N5O10P2 | CCO-CYTOSOL | - | - | -
UDP-N-acetylmuramoyl-L-alanine:D-glutamate ligase(ADP-forming) | D-glutamate: C5H8NO4 + UDP-N-acetylmuramyl-L-Ala: C23H33N4O20P2 + ATP: C10H12N5O13P3 -> H+: H + UDP-N-acetylmuramoyl-L-alanyl-D-glutamate: C28H39N5O23P2 + phosphate: HO4P + ADP: C10H12N5O10P2 | CCO-CYTOSOL | - | - | -
UDP-N-acetyl-D-glucosamine:N-acetylmuramoyl-L-alanyl-D-glutamyl-meso-2,6-diaminopimelyl-D-alanyl-D-alanine-diphosphoundecaprenol 4-beta-N-acetylglucosaminlytransferase | N-acetylmuramoyl-L-alanyl-D-glutamyl-meso-2,6-diaminopimelyl-D-alanyl-D-alanine-diphosphoundecaprenol: C87H139N7O23P2 + UDP-N-acetyl-alpha-D-glucosamine: C17H25N3O17P2 <-> H+: H + N-acetylmuramoyl-L-alanyl-D-glutamyl-meso-2,6-diaminopimelyl-D-alanyl-D-alanine-diphosphoundecaprenyl-N-acetylglucosamine: C95H152N8O28P2 + UDP: C9H11N2O12P2 | CCO-CYTOSOL | - | - | -
UDP-N-acetylmuramate:NADP+ oxidoreductase | H+: H + NADPH: C21H26N7O17P3 + UDP-N-acetyl-alpha-D-glucosamine-enolpyruvate: C20H26N3O19P2 -> NADP+: C21H25N7O17P3 + UDP-N-alpha-D-acetylmuramate: C20H28N3O19P2 | CCO-CYTOSOL | - | - | -
UDP-N-acetylmuramoyl-L-alanyl-D-glutamate:meso-2,6- | meso-diaminopimelate: C7H14N2O4 + UDP-N-acetylmuramoyl-L-alanyl-D-glutamate: C28H39N5O23P2 + ATP: C10H12N5O13P3 -> H+: H + UDP-N-acetylmuramoyl-L-alanyl-D-glutamyl-meso-2,6-diaminopimelate: C35H51N7O26P2 + phosphate: HO4P + ADP: C10H12N5O10P2 | CCO-CYTOSOL | - | - | -
UDP-N-acetylmuramoyl-L-alanyl-D-glutamyl-meso-2,6- | D-alanyl-D-alanine: C6H12N2O3 + UDP-N-acetylmuramoyl-L-alanyl-D-glutamyl-meso-2,6-diaminopimelate: C35H51N7O26P2 + ATP: C10H12N5O13P3 -> H+: H + UDP-N-acetylmuramoyl-L-alanyl-D-glutamyl-meso-2,6-diaminopimelyl-D-alanyl-D-alanine: C41H61N9O28P2 + phosphate: HO4P + ADP: C10H12N5O10P2 | CCO-CYTOSOL | - | - | -
UDPMurAc(oyl-L-Ala-D-gamma-Glu-L-Lys-D-Ala-D-Ala):undecaprenyl- | UDP-N-acetylmuramoyl-L-alanyl-D-glutamyl-meso-2,6-diaminopimelyl-D-alanyl-D-alanine: C41H61N9O28P2 + di-trans,octa-cis-undecaprenyl phosphate: C55H89O4P -> N-acetylmuramoyl-L-alanyl-D-glutamyl-meso-2,6-diaminopimelyl-D-alanyl-D-alanine-diphosphoundecaprenol: C87H139N7O23P2 + UMP: C9H11N2O9P | CCO-CYTOSOL | - | - | -
L-Glutamate racemase | L-glutamate: C5H8NO4 <-> D-glutamate: C5H8NO4 | CCO-CYTOSOL | - | - | -
D-AlanineD-Alanine ligase (ADP-forming) | 2 D-alanine: C3H7NO2 + ATP: C10H12N5O13P3 -> H+: H + D-alanyl-D-alanine: C6H12N2O3 + phosphate: HO4P + ADP: C10H12N5O10P2 | CCO-CYTOSOL | - | - | -